One subsystem of KBase model GCF_000317855.1, a genome-scale metabolic model of Streptococcus dysgalactiae subsp. equisimilis AC-2713: 11 reactions and 2 genes.
The model file names no subsystems; reactions are grouped by the subsystem or pathway that their identifiers have in BiGG, VMH, KEGG or MetaCyc, so a group may be only a fragment of its pathway.

1. L-Tyrosine:2-oxoglutarate aminotransferase, EC 2.6.1.1, 2.6.1.5, 2.6.1.57
   2-Oxoglutarate + L-Tyrosine <=> L-Glutamate + p-hydroxyphenylpyruvate  (cytosol)
   Genes: SDSE_RS14290 and SDSE_RS13920

2. rxn03397_c0, EC 2.1.1.201
   S-Adenosyl-L-methionine + 2-Octaprenyl-6-methoxy-1,4-benzoquinone => S-Adenosyl-homocysteine + H+ + 2-Octaprenyl-3-methyl-6-methoxy-1,4-benzoquinone  (cytosol)

3. 2-Octaprenyl-3-methyl-6-methoxy-1,4-benzoquinone ,NADPH2:oxygen oxidoreductase, EC 1.14.13.-
   NADPH + O2 + H+ + 2-Octaprenyl-3-methyl-6-methoxy-1,4-benzoquinone => H2O + NADP + 2-Octaprenyl-3-methyl-5-hydroxy-6-methoxy-1,4-benzoquinone  (cytosol)

4. 3-demethylubiquinone-9 3-o-methyltransferase, EC 2.1.1.64
   S-Adenosyl-L-methionine + 2-Octaprenyl-3-methyl-5-hydroxy-6-methoxy-1,4-benzoquinone => S-Adenosyl-homocysteine + H+ + Ubiquinone-8  (cytosol)

5. S-adenosyl-L-methionine:3-(all-trans-octaprenyl)benzene-1,2-diol 2-O-methyltransferase, EC 2.1.1.222
   S-Adenosyl-L-methionine + 2-Octaprenyl-6-hydroxyphenol => S-Adenosyl-homocysteine + H+ + 2-Octaprenyl-6-methoxyphenol  (cytosol)

6. Chorismate hydroxymutase, EC 5.4.4.2, 5.4.99.6
   Chorismate => Isochorismate  (cytosol)

7. all-trans-octaprenyl-diphosphate:4-hydroxybenzoate 3-octaprenyltransferase, EC 2.5.1.-, 2.5.1.39
   4-Hydroxybenzoate + Farnesylfarnesylgeraniol => PPi + H+ + 3-Octaprenyl-4-hydroxybenzoate  (cytosol)

8. 3-octaprenyl-4-hydroxybenzoate carboxy-lyase, EC 4.1.1.-
   H+ + 3-Octaprenyl-4-hydroxybenzoate => CO2 + 2-Octaprenylphenol  (cytosol)

9. (1R,6R)-6-hydroxy-2-succinylcyclohexa-2,4-diene-1-carboxylate hydrolyase (2-succinylbenzoate-forming), EC 4.2.1.113
   SHCHC => H2O + Succinylbenzoate  (cytosol)

10. O-Succinylbenzoate:CoA ligase (AMP-forming), EC 6.2.1.26
   ATP + CoA + Succinylbenzoate => PPi + AMP + H+ + Succinylbenzoyl-CoA  (cytosol)

11. O-Succinylbenzoyl-CoA 1,4-dihydroxy-2-naphthoate-lyase, EC 4.1.3.36
   Succinylbenzoyl-CoA => CoA + 1-4-Dihydroxy-2-naphthoate  (cytosol)

Genes: SDSE_RS14290, SDSE_RS13920

Subsystem: Ubiquinone and other terpenoid-quinone biosynthesis